AGORA2 Escherichia coli UTI89 UPEC: Glyoxylate and dicarboxylate metabolism
Organism: Escherichia coli UTI89 UPEC
18 reactions and 28 genes.

- Formate + Nicotinamide adenine dinucleotide => Carbon dioxide + Nicotinamide adenine dinucleotide - reduced in the cytosol. Formate Dehydrogenase (EC 1.2.1.2), encoded by (364106.8.peg.1734 and 364106.8.peg.1735 and 364106.8.peg.1736) or 364106.8.peg.1758 or (364106.8.peg.4365 and 364106.8.peg.4366 and 364106.8.peg.4367 and 364106.8.peg.4369).
- glycolaldehyde + Water + Nicotinamide adenine dinucleotide <=> glycolate + 2 proton + Nicotinamide adenine dinucleotide - reduced in the cytosol. Glycolaldehyde dehydrogenase (EC 1.2.1.21), encoded by 364106.8.peg.1681.
- glycolate + O2 => glyoxylate + Hydrogen peroxide in the cytosol. Glycolate oxidase (EC 1.1.3.15), encoded by 364106.8.peg.3364.
- 2 glyoxylate + proton => 2-Hydroxy-3-oxopropanoate + Carbon dioxide in the cytosol. glyoxalate carboligase (EC 4.1.1.47), encoded by 364106.8.peg.4901 or 364106.8.peg.642.
- 3-hydroxypyruvate <=> 2-Hydroxy-3-oxopropanoate in the cytosol. hydroxypyruvate isomerase (EC 5.3.1.22), encoded by 364106.8.peg.3090 or 364106.8.peg.4900 or 364106.8.peg.643.
- 2-Hydroxy-3-oxopropanoate + proton + Nicotinamide adenine dinucleotide - reduced => D-glycerate + Nicotinamide adenine dinucleotide in the cytosol. tartronate semialdehyde reductase irreversible, encoded by 364106.8.peg.3522 or 364106.8.peg.4899 or 364106.8.peg.644.
- 2-Hydroxy-3-oxopropanoate + proton + Nicotinamide adenine dinucleotide phosphate - reduced <=> D-glycerate + Nicotinamide adenine dinucleotide phosphate in the cytosol. tartronate semialdehyde reductase, NADP (EC 1.1.1.60), encoded by 364106.8.peg.3522 or 364106.8.peg.4899 or 364106.8.peg.644.
- glyoxylate + Water + Nicotinamide adenine dinucleotide => 2 proton + Nicotinamide adenine dinucleotide - reduced + oxalate(2-) in the cytosol. Glyoxylate Oxidase, encoded by 364106.8.peg.4040.
- Coenzyme A + proton + L-malate <=> Acetyl-CoA + glyoxylate + Water in the cytosol. Glyoxylate synthase, reversible (EC 2.3.3.9), encoded by 364106.8.3360_45.peg or 364106.8.4454_44.peg.
- glycolate + Ubiquinone-8 => glyoxylate + Ubiquinol-8 in the cytosol. Glycolate oxidase (EC 1.1.3.15), encoded by 364106.8.peg.3362 and 364106.8.peg.3363 and 364106.8.peg.3364.
- glycolate + Menaquinone 8 => glyoxylate + Menaquinol 8 in the cytosol. Glycolate oxidase (EC 1.1.3.15), encoded by 364106.8.peg.3362 and 364106.8.peg.3363 and 364106.8.peg.3364.
- 2-Demethylmenaquinone 8 + glycolate => 2-Demethylmenaquinol 8 + glyoxylate in the cytosol. Glycolate oxidase (EC 1.1.3.15), encoded by 364106.8.peg.3362 and 364106.8.peg.3363 and 364106.8.peg.3364.
- proton + (S)-lactaldehyde + Nicotinamide adenine dinucleotide - reduced <=> (S)-propane-1,2-diol + Nicotinamide adenine dinucleotide in the cytosol. lacaldehyde reductase (S-propane-1,2-diol forming) (EC 1.1.1.77), encoded by 364106.8.peg.3149.
- 2-phosphonatoglycolate(3-) + Water => glycolate + hydrogenphosphate in the cytosol. Phosphoglycolate Phosphatase (EC 3.1.3.18), encoded by 364106.8.peg.3801.
- proton + L-tartrate => Carbon dioxide + D-glycerate in the cytosol. (R,R)-tartrate carboxy-lyase (D-glycerate-forming), irreversible, encoded by 364106.8.peg.2039.
- L-tartrate => Water + Oxaloacetate in the cytosol. L(+)-tartrate dehydratase (EC 4.2.1.32), encoded by 364106.8.peg.3465 and 364106.8.peg.3466.
- Nicotinamide adenine dinucleotide + L-tartrate <=> proton + Nicotinamide adenine dinucleotide - reduced + Oxaloglycolate in the cytosol. tartrate dehydrogenase (EC 1.1.1.93), encoded by 364106.8.peg.2039.
- Nicotinamide adenine dinucleotide + meso-Tartrate <=> proton + Nicotinamide adenine dinucleotide - reduced + Oxaloglycolate in the cytosol. meso-Tartaric acid:NAD+ oxidoreductase (EC 1.1.1.93), encoded by 364106.8.peg.2039.

Genes: 364106.8.peg.1734, 364106.8.peg.1735, 364106.8.peg.1736, 364106.8.peg.1758, 364106.8.peg.4365, 364106.8.peg.4366, 364106.8.peg.4367, 364106.8.peg.4369, 364106.8.peg.1681, 364106.8.peg.4901, 364106.8.peg.642, 364106.8.peg.4040, 364106.8.3360_45.peg, 364106.8.4454_44.peg, 364106.8.peg.3364, 364106.8.peg.3362, 364106.8.peg.3363, 364106.8.peg.3090, 364106.8.peg.4900, 364106.8.peg.643, 364106.8.peg.3149, 364106.8.peg.3801, 364106.8.peg.2039, 364106.8.peg.3465, 364106.8.peg.3466, 364106.8.peg.3522, 364106.8.peg.4899, 364106.8.peg.644